One subsystem of AGORA 1.03 Clostridium bifermentans ATCC 19299, a genome-scale metabolic model of Clostridium bifermentans ATCC 19299: 24 reactions and 20 genes.

1. Carbamoyl-Phosphate Synthase (Glutamine-Hydrolysing), EC 6.3.5.5
   2 ATP + L-glutamine + H2O + Bicarbonate => 2 ADP + Carbamoyl phosphate + L-glutamate(1-) + 2 H+ + phosphate  (cytosol)
   Genes: g.208271.CDS.270 and g.208271.CDS.376

2. aspartate carbamoyltransferase, EC 2.1.3.2
   L-aspartate(1-) + Carbamoyl phosphate => N-Carbamoyl-L-aspartate + H+ + phosphate  (cytosol)
   Genes: g.208271.CDS.909

3. Dihydroorotase, EC 3.5.2.3
   (S)-dihydroorotate + H2O <=> N-Carbamoyl-L-aspartate + H+  (cytosol)
   Genes: g.208271.CDS.699 or g.208271.CDS.410

4. CTP Synthase (Glutamine), EC 6.3.4.2
   ATP + L-glutamine + H2O + UTP => ADP + CTP + L-glutamate(1-) + 2 H+ + phosphate  (cytosol)

5. dihydoorotic acid dehydrogenase (quinone8)
   (S)-dihydroorotate + Ubiquinone-8 => Orotate + Ubiquinol-8  (cytosol)
   Genes: (g.208271.CDS.648 and g.208271.CDS.804) or g.208271.CDS.2737

6. Orotidine-5-phosphate pyrophosphate phosphoribosyltransferase
   Orotate + 5-Phospho-alpha-D-ribose 1-diphosphate => Orotidine 5-phosphate + Diphosphate  (cytosol)
   Genes: g.208271.CDS.448 or (g.208271.CDS.866 or g.208271.CDS.3283)

7. Orotidine-5-Phosphate Decarboxylase, EC 4.1.1.23
   H+ + Orotidine 5-phosphate => CO2 + UMP  (cytosol)
   Genes: g.208271.CDS.537

8. dihydroorotic acid (menaquinone-8)
   (S)-dihydroorotate + Menaquinone 8 => Menaquinol 8 + Orotate  (cytosol)
   Genes: (g.208271.CDS.648 and g.208271.CDS.804) or g.208271.CDS.2737

9. thymidine kinase GTPThymidine
   GTP + Thymidine => dTMP + GDP + H+  (cytosol)

10. Uridine Kinase (ATP:Uridine), EC 2.7.1.213, 2.7.1.48
   ATP + Uridine => ADP + H+ + UMP  (cytosol)
   Genes: g.208271.CDS.1361 or g.208271.CDS.393

11. cytidine kinase (dCTP:Cytidine)
   Cytidine + dCTP => CMP + dCDP + H+  (cytosol)
   Genes: g.208271.CDS.1361

12. cytidine kinase (dUTP:Cytidine)
   Cytidine + dUTP => CMP + dUDP + H+  (cytosol)
   Genes: g.208271.CDS.1361

13. cytidine kinase (dATP:Cytidine)
   Cytidine + dATP => CMP + dADP + H+  (cytosol)
   Genes: g.208271.CDS.1361

14. cytidine kinase (dGTP:Cytidine)
   Cytidine + dGTP => CMP + dGDP + H+  (cytosol)
   Genes: g.208271.CDS.1361

15. cytidine kinase (dTTP:Cytidine)
   Cytidine + dTTP => CMP + dTDP + H+  (cytosol)
   Genes: g.208271.CDS.1361

16. uridine kinase (GTP:Uridine), EC 2.7.1.48
   GTP + Uridine => GDP + H+ + UMP  (cytosol)
   Genes: g.208271.CDS.1361 or g.208271.CDS.393

17. Urik3, EC 2.7.1.48
   ITP(3-) + Uridine => H+ + IDP(3-) + UMP  (cytosol)
   Genes: g.208271.CDS.1361 or g.208271.CDS.393

18. uridine kinase (UTP:Uridine)
   Uridine + UTP => H+ + UDP + UMP  (cytosol)
   Genes: g.208271.CDS.1361

19. uridine kinase (dCTP:Uridine)
   dCTP + Uridine => dCDP + H+ + UMP  (cytosol)
   Genes: g.208271.CDS.1361

20. uridine kinase (dUTP:Uridine)
   dUTP + Uridine => dUDP + H+ + UMP  (cytosol)
   Genes: g.208271.CDS.1361

21. uridine kinase (dATP:Uridine)
   dATP + Uridine => dADP + H+ + UMP  (cytosol)
   Genes: g.208271.CDS.1361

22. uridine kinase (dGTP:Uridine)
   dGTP + Uridine => dGDP + H+ + UMP  (cytosol)
   Genes: g.208271.CDS.1361

23. uridine kinase (dTTP:Uridine)
   dTTP + Uridine => dTDP + H+ + UMP  (cytosol)
   Genes: g.208271.CDS.1361

24. yUMP synthetase
   alpha-D-Ribose 5-phosphate + uracil <=> H2O + Pseudouridine 5-phosphate  (cytosol)
   Genes: ((g.208271.CDS.104 or g.208271.CDS.3172) and g.208271.CDS.640) or (g.208271.CDS.3234 and unknown gene and g.208271.CDS.159 and unknown gene and g.208271.CDS.2644 and unknown gene)

Subsystem: Pyrimidine synthesis